Ubiquinone and other terpenoid-quinone biosynthesis in Lactococcus garvieae (strain ATCC 49156 / DSM 6783 / NCIMB 13208 / YT-3)
Subsystem of Path2Models BMID000000141281, a genome-scale metabolic model of Lactococcus garvieae (strain ATCC 49156 / DSM 6783 / NCIMB 13208 / YT-3). It holds 13 reactions and 12 genes.
The model assigns no subsystems; reactions are grouped by the KEGG pathway of their KEGG reaction, so a group may be only a fragment of its pathway. Arrows are two-way because the pipeline did not curate directions.

1. 4-(2-carboxyphenyl)-4-oxobutanoyl-CoA dehydratase (cyclizing), EC 4.1.3.36
   H2O + 1,4-dihydroxy-2-naphthoyl-CoA(4-) ⇌ H(+) + 4-(2'-carboxyphenyl)-4-oxobutyryl-CoA  (intracellular)
   Genes: LCGT_0617 or MetaCyc_GH14_632_MONOMER
   KEGG R07263

2. O-Succinylbenzoate:CoA ligase (AMP-forming), EC 6.2.1.26
   diphosphate(3-) + AMP + 4-(2'-carboxyphenyl)-4-oxobutyryl-CoA ⇌ CoA + 2-succinatobenzoate + ATP  (intracellular)
   Genes: LCGT_0616 or MetaCyc_GH14_631_MONOMER
   KEGG R04030

3. (1R,6R)-6-hydroxy-2-succinylcyclohexa-2,4-diene-1-carboxylate hydrolyase (2-succinylbenzoate-forming), EC 4.2.1.113
   2-succinatobenzoate + H2O ⇌ (1R,6R)-2-(3-carboxylatopropanoyl)-6-hydroxycyclohexa-2,4-diene-1-carboxylate  (intracellular)
   Genes: LCGT_0614
   KEGG R04031

4. 2-succinyl-6-hydroxy-2,4-cyclohexadiene-1-carboxylate synthase, EC 4.2.99.20
   (1R,6R)-2-(3-carboxylatopropanoyl)-6-hydroxycyclohexa-2,4-diene-1-carboxylate + pyruvate ⇌ 2-succinyl-5-enolpyruvyl-6-hydroxy-3-cyclohexene-1-carboxylate  (intracellular)
   Genes: LCGT_0618
   KEGG R08166

5. 2-succinyl-5-enolpyruvyl-6-hydroxy-3-cyclohexene-1-carboxylate synthase, EC 2.2.1.9
   H(+) + 2-oxoglutarate + isochorismate(2-) ⇌ CO(2) + 2-succinyl-5-enolpyruvyl-6-hydroxy-3-cyclohexene-1-carboxylate  (intracellular)
   Genes: LCGT_0619 or MetaCyc_GH14_634_MONOMER
   KEGG R08165

6. all-trans-polyprenyl diphosphate:1,4-dihydroxy-2-naphthoate polyprenyltransferase, EC 2.5.1.74
   1,4-dihydroxy-2-naphthoate + all-trans-Octaprenyl diphosphate ⇌ diphosphate(3-) + CO(2) + 2-Demethylmenaquinone  (intracellular)
   Genes: LCGT_0097
   KEGG R05617

7. S-adenosyl-L-methione:demethylmenaquinone methyltransferase, EC 2.1.1.163
   H(+) + S-adenosyl-L-homocysteine + Menaquinone ⇌ S-adenosyl-L-methionine + 2-Demethylmenaquinone  (intracellular)
   Genes: LCGT_1491
   KEGG R04993

8. R06859, EC 2.1.1.163
   H(+) + Phylloquinone + S-adenosyl-L-homocysteine ⇌ S-adenosyl-L-methionine + demethylphylloquinone  (intracellular)
   Genes: LCGT_1491
   KEGG R06859

9. R06858, EC 2.5.1.-
   1,4-dihydroxy-2-naphthoate + Phytyl diphosphate ⇌ diphosphate(3-) + CO(2) + demethylphylloquinone  (intracellular)
   Genes: LCGT_0097
   KEGG R06858

10. R08774, EC 2.1.1.201
   S-adenosyl-L-homocysteine + 2-Polyprenyl-3-methyl-6-methoxy-1,4-benzoquinone ⇌ S-adenosyl-L-methionine + 2-Polyprenyl-6-methoxy-1,4-benzoquinone  (intracellular)
   Genes: LCGT_1491
   KEGG R08774

11. methyltransferase, EC 2.1.1.163, 2.1.1.201
   H(+) + S-adenosyl-L-homocysteine + 2-Octaprenyl-3-methyl-6-methoxy-1,4-benzoquinone ⇌ S-adenosyl-L-methionine + 6-methoxy-2-octaprenyl-1,4-benzoquinone  (intracellular)
   Genes: LCGT_1491
   KEGG R04990

12. chorismate hydroxymutase, EC 5.4.4.2, 5.4.99.6
   chorismate(2-) ⇌ isochorismate(2-)  (intracellular)
   Genes: LCGT_0620 or MetaCyc_GH14_635_MONOMER
   KEGG R01717

13. 1,4-dihydroxy-2-naphthoyl-CoA hydrolase, EC 3.1.2.28
   H2O + 1,4-dihydroxy-2-naphthoyl-CoA(4-) ⇌ H(+) + CoA + 1,4-dihydroxy-2-naphthoate  (intracellular)
   KEGG R07262

Genes: LCGT_0618, LCGT_0617, MetaCyc_GH14_632_MONOMER, LCGT_0616, MetaCyc_GH14_631_MONOMER, LCGT_0614, LCGT_0619, MetaCyc_GH14_634_MONOMER, LCGT_0620, MetaCyc_GH14_635_MONOMER, LCGT_1491, LCGT_0097